One subsystem of Shewanella_putrefaciens_CN-32_SEED_model (yw595/SEED), a genome-scale metabolic model of Shewanella putrefaciens: 4 reactions and 3 genes.

- ATP + Acetate + H+ ⇌ ADP + Acetylphosphate in the cytosol. ATP:acetate phosphotransferase (EC 2.7.2.15), encoded by peg.2185.
- NAD + Ethanol ⇌ NADH + H+ + Acetaldehyde in the cytosol. Ethanol:NAD+ oxidoreductase (EC 1.1.1.1), encoded by peg.1654.
- NAD + CoA + Acetaldehyde ⇌ NADH + Acetyl-CoA + H+ in the cytosol. acetaldehyde:NAD+ oxidoreductase (CoA-acetylating) (EC 1.2.1.10), encoded by peg.1654.
- Phosphate + Oxaloacetate + 2 H+ ⇌ H2O + CO2 + Phosphoenolpyruvate in the cytosol. Orthophosphate:oxaloacetate carboxyl-lyase (phosphorylating) (EC 4.1.1.31), encoded by peg.3437.

Subsystem: Fermentations: Mixed acid